Cardiolipin Biosynthesis CL(10:0/i-14:0/i-19:0/i-21:0) (SMP0181353, PW183045)

Organism: Homo sapiens
Category: Metabolic

Summary
Cardiolipin (CL) is an important component of the inner mitochondrial membrane where it constitutes about 20% of the total lipid composition. It is essential for the optimal function of numerous enzymes that are involved in mitochondrial energy metabolism (Wikipedia). Cardiolipin biosynthesis occurs mainly in the mitochondria, but there also exists an alternative synthesis route for CDP-diacylglycerol that takes place in the endoplasmic reticulum. This second route may supplement this pathway. All membrane-localized enzymes are coloured dark green in the image. First, dihydroxyacetone phosphate (or glycerone phosphate) from glycolysis is used by the cytosolic enzyme glycerol-3-phosphate dehydrogenase [NAD(+)] to synthesize sn-glycerol 3-phosphate. Second, the mitochondrial outer membrane enzyme glycerol-3-phosphate acyltransferase esterifies an acyl-group to the sn-1 position of sn-glycerol 3-phosphate to form 1-acyl-sn-glycerol 3-phosphate (lysophosphatidic acid or LPA). Third, the enzyme 1-acyl-sn-glycerol-3-phosphate acyltransferase converts LPA into phosphatidic acid (PA or 1,2-diacyl-sn-glycerol 3-phosphate) by esterifying an acyl-group to the sn-2 position of the glycerol backbone. PA is then transferred to the inner mitochondrial membrane to continue cardiolipin synthesis. Fourth, magnesium-dependent phosphatidate cytidylyltransferase catalyzes the conversion of PA into CDP-diacylglycerol. Fifth, CDP-diacylglycerol--glycerol-3-phosphate 3-phosphatidyltransferase synthesizes phosphatidylglycerophosphate (PGP). Sixth, phosphatidylglycerophosphatase and protein-tyrosine phosphatase dephosphorylates PGP to form phosphatidylglycerol (PG). Last, cardiolipin synthase catalyzes the synthesis of cardiolipin by transferring a phosphatidyl group from a second CDP-diacylglycerol to PG. It requires a divalent metal cation cofactor.

Proteins
Glycerol-3-phosphate dehydrogenase [NAD(+)], cytoplasmic (GPD1, P21695); 1-Acyl-sn-glycerol-3-phosphate acyltransferase epsilon (AGPAT5, Q9NUQ2); Phosphatidate cytidylyltransferase 2 (CDS2, O95674); CDP-diacylglycerol--glycerol-3-phosphate 3-phosphatidyltransferase, mitochondrial (PGS1, Q32NB8); Phosphatidylglycerophosphatase and protein-tyrosine phosphatase 1 (PTPMT1, Q8WUK0); Cardiolipin synthase (CRLS1, Q9UJA2); Glycerol-3-phosphate acyltransferase

Genes in the diagram
GPAM

Metabolites
CDP-DG(i-19:0/i-21:0); Coenzyme A; Cytidine monophosphate; Cytidine triphosphate; Decanoyl-CoA; Dihydroxyacetone phosphate; Glycerol 3-phosphate; Hydrogen Ion; Isotetradecanoyl-CoA; LysoPA(10:0/0:0); NAD; NADH; PA(10:0/i-14:0); PG(16:0/16:0); Phosphate; Pyrophosphate; Water

Reactions among these elements
1. Dihydroxyacetone phosphate + NADH => Glycerol 3-phosphate + NAD; enzyme: Glycerol-3-phosphate dehydrogenase [NAD(+)], cytoplasmic (GPD1)
2. Decanoyl-CoA + Glycerol 3-phosphate => Coenzyme A + LysoPA(10:0/0:0); enzyme: Glycerol-3-phosphate acyltransferase (GPAM), glycerol-3-phosphate acyltransferase
3. LysoPA(10:0/0:0) + Isotetradecanoyl-CoA => Coenzyme A + PA(10:0/i-14:0); enzyme: 1-Acyl-sn-glycerol-3-phosphate acyltransferase epsilon

References
PMID 16678169, PMID 21173190, PMID 22409430, PMID 18238778, PMID 16460752, PMID 24549054, PMID 7772607, PMID 14702039, PMID 17974005